One subsystem of AGORA2 Acinetobacter baumannii ABNIH22, a genome-scale metabolic model of Acinetobacter baumannii ABNIH22, version 2.01: 3 reactions and 3 genes.

reaction | equation | compartment | EC | gene rule | PMID
2,5-dioxopentanoate:NADP+ 5-oxidoreductase | 2,5-Dioxopentanoate + H2O + NADP+ <-> 2-Oxoglutarate + 2 H+ + NADPH | cytosol | 1.2.1.3, 1.2.1.26 | ABNIH22_RS34215 | -
arabinose-5-phosphate isomerase | D-ribulose 5-phosphate(2-) <-> D-Arabinose 5-phosphate | cytosol | 5.3.1.13 | ABNIH22_RS31310 | -
L-ribulose-5-phosphate 3-epimerase | L-Ribulose 5-phosphate <-> L-Xylulose 5-phosphate | cytosol | 5.1.3.22, 5.-.-.- | 1094486.3.2018_38.peg | -

Subsystem: Pentose and glucuronate interconversions